Path2Models BMID000000142241: Sesquiterpenoid and triterpenoid biosynthesis
Organism: Leptospirillum ferriphilum (strain ML-04)
2 reactions and 1 gene.
The model assigns no subsystems; reactions are grouped by the KEGG pathway of their KEGG reaction, so a group may be only a fragment of its pathway. Arrows are two-way because the pipeline did not curate directions.

1. squalene mutase (cyclizing) (MNXR7569_i), EC 5.4.99.17
   squalene ⇌ hop-22(29)-ene  (intracellular)
   Genes: LFML04_0857

2. squalene mutase (cyclizing) (MNXR7570_i), EC 4.2.1.129, 5.4.99.17
   H2O + squalene ⇌ hopan-22-ol  (intracellular)
   Genes: LFML04_0857